PneurophiliaMK1 (maureencarey/paradigm): Folate biosynthesis
Organism: an organism or community that the file does not name
3 reactions and 1 gene.
The model file names no subsystems; reactions are grouped by the subsystem or pathway that their identifiers have in BiGG, VMH, KEGG or MetaCyc, so a group may be only a fragment of its pathway.

reaction | equation | compartment | EC | gene rule | PMID
DHFOR: Dihydrofolate:NAD+ oxidoreductase | Folate + H+ + NADH => 7,8-Dihydrofolate + NAD+ | cytoplasm | 1.5.1.3 | M153_4900005145-t31_1-p1 | -
THFOR1: 5,6,7,8-Tetrahydrofolate:NAD+ oxidoreductase | Folate + 2 H+ + 2 NADH => 2 NAD+ + 5,6,7,8-Tetrahydrofolate | cytoplasm | 1.5.1.3 | M153_4900005145-t31_1-p1 | -
THFOR2: 5,6,7,8-Tetrahydrofolate:NADP+ oxidoreductase | Folate + 2 H+ + 2 NADPH => 2 NADP+ + 5,6,7,8-Tetrahydrofolate | cytoplasm | 1.5.1.3 | M153_4900005145-t31_1-p1 | -